One subsystem of KBase model GCF_000012865.1, a genome-scale metabolic model of Carboxydothermus hydrogenoformans Z-2901: 9 reactions and 7 genes.
The model file names no subsystems; reactions are grouped by the subsystem or pathway that their identifiers have in BiGG, VMH, KEGG or MetaCyc, so a group may be only a fragment of its pathway.

- H2O + Acetyl-CoA + 3-Methyl-2-oxobutanoate => CoA + H+ + 2-Isopropylmalate in the cytosol. acetyl-CoA:3-methyl-2-oxobutanoate C-acetyltransferase (thioester-hydrolysing, carboxymethyl-forming) (EC 2.3.3.13, 4.1.3.12), encoded by CHY_RS02345.
- 2-Isopropylmalate <=> H2O + 2-Isopropylmaleate in the cytosol. 2-Isopropylmalate hydro-lyase (EC 4.2.1.33), encoded by CHY_RS02355 or CHY_RS02350 or (CHY_RS02350 and CHY_RS02355).
- 3-Isopropylmalate <=> H2O + 2-Isopropylmaleate in the cytosol. 3-Isopropylmalate hydro-lyase (EC 4.2.1.33), encoded by CHY_RS02355 or CHY_RS02350 or (CHY_RS02350 and CHY_RS02355).
- 2-Aceto-2-hydroxybutanoate <=> (R)-3-Hydroxy-3-methyl-2-oxopentanoate in the cytosol. (S)-2-Aceto-2-hydroxybutanoate:NADP+ oxidoreductase (isomerizing) (EC 1.1.1.86, 5.4.99.3), encoded by CHY_RS02335.
- NADP + 2,3-Dihydroxy-3-methylvalerate <=> NADPH + H+ + (R)-3-Hydroxy-3-methyl-2-oxopentanoate in the cytosol. (R)-2,3-Dihydroxy-3-methylpentanoate:NADP+ oxidoreductase (isomerizing) (EC 1.1.1.86), encoded by CHY_RS02335.
- NAD + 3-Isopropylmalate <=> NADH + H+ + 2-isopropyl-3-oxosuccinate in the cytosol. 3-Isopropylmalate:NAD+ oxidoreductase (EC 1.1.1.85), encoded by CHY_RS02360.
- H2O + NAD + L-Isoleucine <=> NADH + NH3 + H+ + 3MOP in the cytosol. L-Isoleucine:NAD+ oxidoreductase(deaminating) (EC 1.4.1.9), encoded by CHY_RS02595.
- 2,3-Dihydroxy-3-methylvalerate => H2O + 3MOP in the cytosol. (R)-2,3-Dihydroxy-3-methylpentanoate hydro-lyase (EC 4.2.1.9), encoded by CHY_RS02320.
- NADP + 2,3-Dihydroxy-isovalerate <=> NADPH + H+ + 2-Oxo-3-hydroxyisovalerate in the cytosol. (R)-2,3-Dihydroxy-3-methylbutanoate:NADP+ oxidoreductase (isomerizing) (EC 1.1.1.86), encoded by CHY_RS02335.

Genes: CHY_RS02345, CHY_RS02335, CHY_RS02355, CHY_RS02350, CHY_RS02360, CHY_RS02595, CHY_RS02320

Subsystem: Valine, leucine and isoleucine biosynthesis